Arginine biosynthesis - Novosphingobium sp. THN1
KEGG pathway not00220
Organism: Novosphingobium sp. THN1 (Prokaryotes > Bacteria > Alphaproteobacteria > Novosphingobium)
Projected from a reference pathway through KEGG orthologs, so not all of it need apply to this organism.
Only part of this genome's gene assignments is listed here.
Class: Metabolism > Amino acid metabolism

Ornithine biosynthesis, glutamate => ornithine (module M00028, complete in this genome):
1. L-Glutamate => N-Acetyl-L-glutamate. Acetyl-CoA + L-Glutamate <=> CoA + N-Acetyl-L-glutamate (R00259, EC 2.3.1.1). Catalysed by glutamate N-acetyltransferase / amino-acid N-acetyltransferase: C7W88_12635.
2. N-Acetyl-L-glutamate => N-Acetyl-L-glutamate 5-phosphate. ATP + N-Acetyl-L-glutamate <=> ADP + N-Acetyl-L-glutamate 5-phosphate (R02649, EC 2.7.2.8). Catalysed by acetylglutamate kinase: argB (C7W88_04285).
3. N-Acetyl-L-glutamate 5-phosphate => N-Acetyl-L-glutamate 5-semialdehyde. N-Acetyl-L-glutamate 5-semialdehyde + Orthophosphate + NADP+ <=> N-Acetyl-L-glutamate 5-phosphate + NADPH + H+ (R03443, EC 1.2.1.38). Catalysed by N-acetyl-gamma-glutamyl-phosphate reductase: argC (C7W88_09690).
4. N-Acetyl-L-glutamate 5-semialdehyde => N-Acetylornithine. N-Acetylornithine + 2-Oxoglutarate <=> N-Acetyl-L-glutamate 5-semialdehyde + L-Glutamate (R02283, EC 2.6.1.11). Catalysed by acetylornithine/N-succinyldiaminopimelate aminotransferase: C7W88_02015.
5. N-Acetylornithine <=> L-Ornithine. N-Acetylornithine + L-Glutamate <=> L-Ornithine + N-Acetyl-L-glutamate (R02282, EC 2.3.1.35). Catalysed by glutamate N-acetyltransferase / amino-acid N-acetyltransferase: C7W88_12635.

Arginine biosynthesis, ornithine => arginine (module M00844, complete in this genome):
1. Carbamoyl phosphate + L-Ornithine => L-Citrulline. Carbamoyl phosphate + L-Ornithine <=> Orthophosphate + L-Citrulline (R01398, EC 2.1.3.3). Catalysed by ornithine carbamoyltransferase: argF (C7W88_02020).
2. L-Citrulline + L-Aspartate => N-(L-Arginino)succinate. ATP + L-Citrulline + L-Aspartate <=> AMP + Diphosphate + N-(L-Arginino)succinate (R01954, EC 6.3.4.5). Catalysed by argininosuccinate synthase: C7W88_15345.
3. N-(L-Arginino)succinate => L-Arginine + Fumarate. N-(L-Arginino)succinate <=> Fumarate + L-Arginine (R01086, EC 4.3.2.1). Catalysed by argininosuccinate lyase: argH (C7W88_03345).

Ornithine-ammonia cycle (module M00978, partly present):
1. Ammonia => L-Glutamine. ATP + L-Glutamate + Ammonia <=> ADP + Orthophosphate + L-Glutamine (R00253, EC 6.3.1.2). Catalysed by glutamine synthetase: glnA (C7W88_09660).
2. L-Glutamine => Carbamoyl phosphate. 2 ATP + L-Glutamine + HCO3- + H2O <=> 2 ADP + Orthophosphate + L-Glutamate + Carbamoyl phosphate (R00575, EC 6.3.5.5). Catalysed by carbamoyl-phosphate synthase large subunit: C7W88_14120; carbamoyl-phosphate synthase small subunit: C7W88_14130.
3. Carbamoyl phosphate => L-Citrulline. Reaction R01398 (argF), as in step 1 of module M00844.
4. L-Citrulline => N-(L-Arginino)succinate. Reaction R01954 (C7W88_15345), as in step 2 of module M00844.
5. N-(L-Arginino)succinate => L-Arginine. Reaction R01086 (argH), as in step 3 of module M00844.
6. L-Arginine => CO2 + Ammonia. Reaction R13308.

Further reactions:
L-Glutamate <=> Ammonia. L-Glutamate + NAD+ + H2O <=> 2-Oxoglutarate + Ammonia + NADH + H+ (R00243, EC 1.4.1.2). Catalysed by glutamate dehydrogenase: C7W88_05045.
L-Glutamate <=> Ammonia. L-Glutamate + NADP+ + H2O <=> 2-Oxoglutarate + Ammonia + NADPH + H+ (R00248, EC 1.4.1.4). Catalysed by glutamate dehydrogenase (NADP+): C7W88_08965.
L-Glutamine => Ammonia. L-Glutamine + H2O <=> L-Glutamate + Ammonia (R00256, EC 6.3.5.5). Catalysed by carbamoyl-phosphate synthase large subunit: C7W88_14120; carbamoyl-phosphate synthase small subunit: C7W88_14130.
Urea-1-carboxylate => CO2. Urea-1-carboxylate + H2O <=> 2 CO2 + 2 Ammonia (R00005, EC 3.5.1.54). Catalysed by allophanate hydrolase: atzF (C7W88_10840).
2-Oxoglutarate => L-Glutamate. L-Aspartate + 2-Oxoglutarate <=> Oxaloacetate + L-Glutamate (R00355, EC 2.6.1.1). Catalysed by aspartate aminotransferase: C7W88_03455.

Modules complete in this genome:
Ornithine biosynthesis, glutamate => ornithine (M00028)
Arginine biosynthesis, ornithine => arginine (M00844)
